ReBMGlcn (HelgeMonsson/MasterThesis): genome-scale metabolic model of Escherichia coli str. K-12 substr. MG1655
File ReBMGlcn.xml in the GitHub repository HelgeMonsson/MasterThesis.

The model has 2721 reactions, 1884 metabolites and 1515 genes. Metabolites by compartment: cytosol 1078, periplasm 465, extracellular space 341.
The model file names no subsystems; reactions are grouped by the subsystem or pathway that their identifiers have in BiGG, VMH, KEGG or MetaCyc, so a group may be only a fragment of its pathway.

Subsystems (reactions, genes):
- Transport, Inner Membrane: 366, 299
- Exchange and demand reactions: 331, 0
- Transport, Outer Membrane Porin: 276, 9
- Glycerophospholipid metabolism: 248, 26
- Alternate Carbon Metabolism: 232, 231
- Cofactor and Prosthetic Group Biosynthesis: 221, 186
- Nucleotide Salvage Pathway: 150, 99
- Cell Envelope Biosynthesis: 138, 58
- Inorganic Ion Transport and Metabolism: 118, 86
- Lipopolysaccharide Biosynthesis / Recycling: 72, 59
- Transport, Outer Membrane: 57, 27
- Oxidative Phosphorylation: 52, 103
- Membrane Lipid Metabolism: 43, 17
- Arginine and proline metabolism: 39, 41
- Murein Recycling: 38, 40
- Purine and Pyrimidine Biosynthesis: 29, 25
- Tyrosine, Tryptophan, and Phenylalanine Metabolism: 24, 24
- Glycolysis / Gluconeogenesis: 23, 36
- Threonine and Lysine Metabolism: 20, 26
- Methionine Metabolism: 19, 20
- Glycine and Serine Metabolism: 18, 20
- Nitrogen metabolism: 17, 19
- Valine, leucine, and isoleucine metabolism: 16, 16
- Reactions with no subsystem: 15, 14
- Murein Biosynthesis: 15, 19
- Citric Acid Cycle: 14, 22
- Cysteine Metabolism: 14, 27
- Pentose phosphate pathway: 12, 14
- Pyruvate metabolism: 10, 37
- Histidine metabolism: 10, 9
- Methylglyoxal Metabolism: 9, 10
- Alanine and Aspartate Metabolism: 9, 13
- Folate Metabolism: 9, 10
- Anaplerotic Reactions: 8, 10
- Metabolite Repair: 8, 2
- Intracellular demand: 6, 0
- Glutamate metabolism: 6, 9
- Glyoxylate Metabolism: 5, 4
- Biomass and maintenance functions: 4, 2
- Transport: 4, 2
- Alternate Carbon: 2, 1
- ROS Detoxification: 2, 4
- Benzoate degradation: 1, 1
- Riboflavin metabolism: 1, 3
- Glycine, serine and threonine metabolism: 1, 1
- Alternate Carbon and Nitrogen source, Amines and Polyamines Metabolism: 1, 1
- Other Amino Acid Metabolism: 1, 1
- Sulfite metabolism: 1, 3
- Iron uptake and metabolism: 1, 3
- Glutathione metabolism: 1, 1
- Butanoate metabolism: 1, 2
- Selenoamino acid metabolism: 1, 1
- Cofactor and Prosthetic Group Metabolism: 1, 4
- Nucleotides and nucleic acids: 1, 0

Biomass reaction E. coli biomass objective function (iML1515) - WT - with 75.37 GAM estimate: 0.000223 10-Formyltetrahydrofolate [cytosol] + 0.000223 2-Demethylmenaquinol 8 [cytosol] + 2.5e-05 [2Fe-2S] iron-sulfur cluster [cytosol] + 0.000248 [4Fe-4S] iron-sulfur cluster [cytosol] + 0.000223 5-Methyltetrahydrofolate [cytosol] + 0.000279 Acetyl-CoA [cytosol] + 0.000223 Adenosylcobalamin [cytosol] + 0.499149 L-Alanine [cytosol] + 0.000223 S-Adenosyl-L-methionine [cytosol] + 0.28742 L-Arginine [cytosol] + 0.234232 L-Asparagine [cytosol] + 0.234232 L-Aspartate [cytosol] + 75.5522 ATP [cytosol] + 2e-06 Biotin [cytosol] + 0.004952 Calcium [cytosol] + 0.000223 Chorismate [cytosol] + 0.004952 Chloride [cytosol] + 0.002944 Cardiolipin (tetrahexadecanoyl, n-C16:0) [periplasm] + 0.00229 Cardiolipin (tetrahexadec-9-enoyl, n-C16:1) [periplasm] + 0.00118 Cardiolipin (tetraoctadec-11-enoyl, n-C18:1) [periplasm] + 0.000168 Coenzyme A [cytosol] + 2.4e-05 Co2+ [cytosol] + 0.008151 Core oligosaccharide lipid A [extracellular space] + 0.129799 CTP [cytosol] + 0.000674 Copper [cytosol] + 0.088988 L-Cysteine [cytosol] + 0.024805 DATP [cytosol] + 0.025612 DCTP [cytosol] + 0.025612 DGTP [cytosol] + 0.024805 DTTP [cytosol] + 0.000223 Enterochelin [cytosol] + 0.000223 Flavin adenine dinucleotide oxidized [cytosol] + 0.006388 Fe2+ [cytosol] + 0.007428 Fe3+ [cytosol] + 0.255712 L-Glutamine [cytosol] + 0.255712 L-Glutamate [cytosol] + 0.595297 Glycine [cytosol] + 0.154187 Glycogen [cytosol] + 0.000223 Reduced glutathione [cytosol] + 0.209121 GTP [cytosol] + 70.0288 H2O [cytosol] + 0.000223 Heme O [cytosol] + 0.092056 L-Histidine [cytosol] + 0.282306 L-Isoleucine [cytosol] + 0.18569 Potassium [cytosol] + 0.437778 L-Leucine [cytosol] + 3e-06 Lipoate (protein bound) [cytosol] + 0.333448 L-Lysine [cytosol] + 3.1e-05 Malonyl CoA [cytosol] + 0.149336 L-Methionine [cytosol] + 0.008253 Magnesium [cytosol] + 0.000223 5,10-Methylenetetrahydrofolate [cytosol] + 0.000658 Manganese [cytosol] + 7e-06 Molybdate [cytosol] + 7e-06 Molybdopterin cytosine dinucleotide [cytosol] + 7e-06 Molybdopterin guanine dinucleotide [cytosol] + 0.000223 Menaquinol 8 [cytosol] + 0.001345 Two linked disacharide tripeptide murein units (uncrosslinked, middle of chain) [periplasm] + 0.000605 Two disacharide linked murein units, tripeptide crosslinked tetrapeptide (A2pm->D-ala) (middle of chain) [periplasm] + 0.005381 Two linked disacharide tetrapeptide murein units (uncrosslinked, middle of chain) [periplasm] + 0.005448 Two disacharide linked murein units, tetrapeptide corsslinked tetrapeptide (A2pm->D-ala) (middle of chain) [periplasm] + 0.000673 Three disacharide linked murein units (tetrapeptide crosslinked tetrapeptide (A2pm->D-ala) & tetrapeptide corsslinked tetrapeptide (A2pm->D-ala)) (middle of chain) [periplasm] + 0.001787 Nicotinamide adenine dinucleotide [cytosol] + 4.5e-05 Nicotinamide adenine dinucleotide - reduced [cytosol] + 0.000112 Nicotinamide adenine dinucleotide phosphate [cytosol] + 0.000335 Nicotinamide adenine dinucleotide phosphate - reduced [cytosol] + 0.012379 Ammonium [cytosol] + 0.000307 Nickel [cytosol] + 0.044164 Phosphatidylethanolamine (dihexadecanoyl, n-C16:0) [periplasm] + 0.03435 Phosphatidylethanolamine (dihexadec-9enoyl, n-C16:1) [periplasm] + 0.017704 Phosphatidylethanolamine (dioctadec-11-enoyl, n-C18:1) [periplasm] + 0.010599 Phosphatidylglycerol (dihexadecanoyl, n-C16:0) [periplasm] + 0.008244 Phosphatidylglycerol (dihexadec-9-enoyl, n-C16:1) [periplasm] + 0.004249 Phosphatidylglycerol (dioctadec-11-enoyl, n-C18:1) [periplasm] + 0.180021 L-Phenylalanine [cytosol] + 0.000223 Protoheme [cytosol] + 0.214798 L-Proline [cytosol] + 0.03327 Putrescine [cytosol] + 0.000223 Pyridoxal 5'-phosphate [cytosol] + 0.000223 Ubiquinol-8 [cytosol] + 0.000223 Riboflavin [cytosol] + 0.209684 L-Serine [cytosol] + 0.000223 Siroheme [cytosol] + 0.004126 Sulfate [cytosol] + 0.006744 Spermidine [cytosol] + 9.8e-05 Succinyl-CoA [cytosol] + 0.000223 5,6,7,8-Tetrahydrofolate [cytosol] + 0.000223 Thiamine diphosphate [cytosol] + 0.246506 L-Threonine [cytosol] + 0.055234 L-Tryptophan [cytosol] + 0.133993 L-Tyrosine [cytosol] + 5.5e-05 Undecaprenyl diphosphate [cytosol] + 0.140101 UTP [cytosol] + 0.411184 L-Valine [cytosol] + 0.000324 Zinc [cytosol] => 75.3772 ADP [cytosol] + 75.3772 H+ [cytosol] + 75.3732 Phosphate [cytosol] + 0.749831 Diphosphate [cytosol]

Biomass reaction E. coli biomass objective function (iML1515) - core - with 75.37 GAM estimate: 0.000223 10-Formyltetrahydrofolate [cytosol] + 2.6e-05 [2Fe-2S] iron-sulfur cluster [cytosol] + 0.000223 2-Octaprenyl-6-hydroxyphenol [cytosol] + 0.00026 [4Fe-4S] iron-sulfur cluster [cytosol] + 0.513689 L-Alanine [cytosol] + 0.000223 S-Adenosyl-L-methionine [cytosol] + 0.295792 L-Arginine [cytosol] + 0.241055 L-Asparagine [cytosol] + 0.241055 L-Aspartate [cytosol] + 75.5522 ATP [cytosol] + 2e-06 Biotin [cytosol] + 0.005205 Calcium [cytosol] + 0.005205 Chloride [cytosol] + 0.000576 Coenzyme A [cytosol] + 2.5e-05 Co2+ [cytosol] + 0.133508 CTP [cytosol] + 0.000709 Copper [cytosol] + 0.09158 L-Cysteine [cytosol] + 0.026166 DATP [cytosol] + 0.027017 DCTP [cytosol] + 0.027017 DGTP [cytosol] + 0.026166 DTTP [cytosol] + 0.000223 Flavin adenine dinucleotide oxidized [cytosol] + 0.006715 Fe2+ [cytosol] + 0.007808 Fe3+ [cytosol] + 0.26316 L-Glutamine [cytosol] + 0.26316 L-Glutamate [cytosol] + 0.612638 Glycine [cytosol] + 0.215096 GTP [cytosol] + 70.0288 H2O [cytosol] + 0.094738 L-Histidine [cytosol] + 0.290529 L-Isoleucine [cytosol] + 0.195193 Potassium [cytosol] + 0.019456 KDO(2)-lipid IV(A) [extracellular space] + 0.450531 L-Leucine [cytosol] + 0.343161 L-Lysine [cytosol] + 0.153686 L-Methionine [cytosol] + 0.008675 Magnesium [cytosol] + 0.000223 5,10-Methylenetetrahydrofolate [cytosol] + 0.000691 Manganese [cytosol] + 7e-06 Molybdate [cytosol] + 0.013894 Two disacharide linked murein units, pentapeptide crosslinked tetrapeptide (A2pm->D-ala) (middle of chain) [periplasm] + 0.001831 Nicotinamide adenine dinucleotide [cytosol] + 0.000447 Nicotinamide adenine dinucleotide phosphate [cytosol] + 0.013013 Ammonium [cytosol] + 0.000323 Nickel [cytosol] + 0.063814 Phosphatidylethanolamine (dihexadecanoyl, n-C16:0) [periplasm] + 0.075214 Phosphatidylethanolamine (dihexadec-9enoyl, n-C16:1) [periplasm] + 0.185265 L-Phenylalanine [cytosol] + 0.000223 Protoheme [cytosol] + 0.221055 L-Proline [cytosol] + 0.000223 Pyridoxal 5'-phosphate [cytosol] + 0.000223 Riboflavin [cytosol] + 0.215792 L-Serine [cytosol] + 0.000223 Siroheme [cytosol] + 0.004338 Sulfate [cytosol] + 9.8e-05 Succinyl-CoA [cytosol] + 0.000223 5,6,7,8-Tetrahydrofolate [cytosol] + 0.000223 Thiamine diphosphate [cytosol] + 0.253687 L-Threonine [cytosol] + 0.056843 L-Tryptophan [cytosol] + 0.137896 L-Tyrosine [cytosol] + 5.5e-05 Undecaprenyl diphosphate [cytosol] + 0.144104 UTP [cytosol] + 0.423162 L-Valine [cytosol] + 0.000341 Zinc [cytosol] => 75.3772 ADP [cytosol] + 75.3772 H+ [cytosol] + 75.3732 Phosphate [cytosol] + 0.773903 Diphosphate [cytosol]